One subsystem of Model Exported from COBRA Toolbox (emilpaulitz/PCM), a genome-scale metabolic model of an organism or community that the file does not name: 6 reactions and 6 genes.

- Adenosine 5-triphosphate + H+, proton + Sulfate + 7.90995 prot_G00723 => Diphosphate, Pyrophosphate + Adenosine 5-phosphosulfate in the chloroplast. ATP sulfurylase (EC 2.7.7.4), encoded by ATZin9_3G32050.
- Adenosine 5-triphosphate + 3 H+, proton + Adenosine 5-phosphosulfate + 0.165483 prot_Q43295 => Adenosine 5-diphosphate + 3'-Phosphoadenylyl sulfate in the chloroplast. ATP:adenylylsulfate 3'-phosphotransferase (EC 2.7.1.25), encoded by At2g14750. Imported from aragem model, gpr from Uniprot
- Adenosine 5-triphosphate + 3 H+, proton + Adenosine 5-phosphosulfate + 0.17765 prot_O49196 => Adenosine 5-diphosphate + 3'-Phosphoadenylyl sulfate in the chloroplast. ATP:adenylylsulfate 3'-phosphotransferase (EC 2.7.1.25), encoded by At4g39940. Imported from aragem model, gpr from Uniprot
- Adenosine 5-triphosphate + 3 H+, proton + Adenosine 5-phosphosulfate + 0.18925 prot_Q84JF0 => Adenosine 5-diphosphate + 3'-Phosphoadenylyl sulfate in the chloroplast. ATP:adenylylsulfate 3'-phosphotransferase (EC 2.7.1.25), encoded by At5g67520. Imported from aragem model, gpr from Uniprot
- Adenosine 5-triphosphate + H+, proton + Sulfate + 5.74855 prot_G01069 => Diphosphate, Pyrophosphate + Adenosine 5-phosphosulfate in the chloroplast. ATP sulfurylase (EC 2.7.7.4), encoded by ATZin9_4G22360.
- Adenosine 5-triphosphate + H+, proton + Sulfate + 5.76277 prot_G01247 => Diphosphate, Pyrophosphate + Adenosine 5-phosphosulfate in the chloroplast. ATP sulfurylase (EC 2.7.7.4), encoded by ATZin9_5G42630.

Subsystem: MetaCyc:sulfate activation for sulfonation